KBase model GCF_000816845.1: Exchange and demand reactions
Organism: Rhizobium gallicum bv. gallicum R602sp
104 reactions.

Boundary reactions, extracellular space, leaves the system: Gly-Gln; Amylotriose; BET; Gly-Cys; L-Aspartate; D-Mannitol; Ubiquinone-8; L-methionine R-oxide; Sulfoacetate; hexanesulfonate; Gly-Met; Taurine; Spermidine; Maltohexaose; L-Cysteate; gly-asp-L; N-Acetyl-D-glucosamine; Fumarate; Gly-Phe; Thyminose; Glycerol-3-phosphate; Isethionate; Thiamin; D-Methionine; Phenylpropanoate; Sorbitol; Hg2+; Sucrose; Maltose; Nitrite; MOPS; Ala-His; Ursin; Cys-Gly; H2S2O3; L-Malate; L-Glutamine; Ala-Gln; L-Valine; Cd2+; LACT; L-alanylglycine; Ala-Leu; BIOT; L-Methionine S-oxide; L-Glutamate; GLUM; L-Histidine; L-Arabinose; Pb; L-Methionine; CO2; Succinate; Gly-Tyr; ala-L-asp-L; Gly-Leu; methanesulfonate; ala-L-glu-L; L-Lysine; Nitrate; Ferrichrome; gly-glu-L; met-L-ala-L; Xylose; L-Leucine; Ubiquinol-8; 4-Hydroxy-benzylalcohol; D-Ribose; gly-pro-L; PPi; Putrescine; TRHL; L-Proline; ethanesulfonate; Salicin; L-Isoleucine; Dulcose; D-Mannose; butanesulfonate; ala-L-Thr-L; Fe(III)dicitrate; gly-asn-L; Citrate; D-Fructose.

Boundary reactions, extracellular space, both ways: Ca2+; O2; H+; Sulfate; Mn2+; Cl-; fe3; K+; Co2+; Phosphate; Cu2+; Zn2+; Mg; D-Glucose; NH3; Na+; H2O.

Boundary reactions, cytosol, leaves the system: Biomass; glycogen(n-1); S-Adenosyl-4-methylthio-2-oxobutanoate.